One subsystem of B_wexlerae (DriesClose/Validation-PaRMMoSaHN), a genome-scale metabolic model of an organism or community that the file does not name: 3 reactions and 2 genes.

1. S-Adenosyl-L-methionine:caffeoyl-CoA 3-O-methyltransferase, EC 2.1.1.104
   S-Adenosyl-L-methionine + Caffeoyl-CoA ⇌ H+ + S-Adenosyl-homocysteine + Feruloyl-CoA  (cytosol)
   Genes: KMAKEL_15110

2. S-adenosyl-L-methionine:caffeoyl-CoA 3-O-methyltransferase, EC 2.1.1.104
   S-Adenosyl-L-methionine + 5-Hydroxyferuloyl-CoA ⇌ 2 H+ + S-Adenosyl-homocysteine + Sinapoyl-CoA  (cytosol)
   Genes: KMAKEL_15110

3. Ferulate:CoA ligase (AMP-forming), EC 6.2.1.34
   ATP + CoA + Ferulate → PPi + H+ + AMP + Feruloyl-CoA  (cytosol)
   Genes: KMAKEL_13825

Subsystem: curcuminoid biosynthesis